Heavy Metal Tolerance in an organism or community that the file does not name
Subsystem of SRR9205976.asm1 (Gibbons-Lab/2021_microbiome_course_data), a genome-scale metabolic model of an organism or community that the file does not name. It holds 4 reactions and 2 genes.
The model file names no subsystems; reactions are grouped by the subsystem or pathway that their identifiers have in BiGG, VMH, KEGG or MetaCyc, so a group may be only a fragment of its pathway.

1. Cadmium  Cd2  transport out via proton antiport  cytosolexternal (CD2t5)
   Cadmium [cytosol] + H+ [periplasm] → Cadmium [extracellular space] + H+ [cytosol]
   Genes: k141_60_54

2. Cadmium  Cd2  transport out via proton antiport  periplasmexternal (CD2t6)
   Cadmium [periplasm] + H+ [periplasm] → Cadmium [extracellular space] + H+ [cytosol]
   Genes: k141_60_54

3. Zinc  Zn2  transport out via proton antiport  cytosolexternal (ZN2t5)
   H+ [periplasm] + Zinc [cytosol] → H+ [cytosol] + Zinc [extracellular space]
   Genes: k141_31_4 or k141_60_54

4. Zinc  Zn2  transport out via proton antiport  periplasmexternal (ZN2t6)
   H+ [periplasm] + Zinc [periplasm] → H+ [cytosol] + Zinc [extracellular space]
   Genes: k141_31_4 or k141_60_54